One subsystem of Gut microbiome atlas model msp_0668, a genome-scale metabolic model of Coprococcus sp. CAG:782 (metagenomic species pangenome msp_0668): 11 reactions.
The model file names no subsystems; reactions are grouped by the subsystem or pathway that their identifiers have in BiGG, VMH, KEGG or MetaCyc, so a group may be only a fragment of its pathway.

1. Hexosaminidase, EC 3.2.1.52
   H2O + Chitobiose -> 2 N-Acetyl-D-glucosamine  (cytosol)

2. ATP:D-glucosamine phosphotransferase, EC 2.7.1.1, 2.7.1.8
   ATP + GLUM -> ADP + D-Glucosamine phosphate  (cytosol)

3. Acetyl-CoA:D-glucosamine-6-phosphate N-acetyltransferase, EC 2.3.1.4
   Acetyl-CoA + D-Glucosamine phosphate -> CoA + H+ + N-Acetyl-D-glucosamine 6-phosphate  (cytosol)

4. D-Glucosamine 1-phosphate 1,6-phosphomutase, EC 5.4.2.10, 5.4.2.2
   D-Glucosamine1-phosphate <-> D-Glucosamine phosphate  (cytosol)

5. Acetyl-CoA:D-glucosamine-1-phosphate N-acetyltransferase, EC 2.3.1.157, 2.3.1.4
   Acetyl-CoA + D-Glucosamine1-phosphate -> CoA + H+ + N-Acetyl-D-glucosamine1-phosphate  (cytosol)

6. UTP:N-acetyl-alpha-D-glucosamine-1-phosphate uridylyltransferase, EC 2.7.7.23
   UTP + N-Acetyl-D-glucosamine1-phosphate <-> PPi + UDP-N-acetylglucosamine  (cytosol)

7. UDP-N-acetyl-D-glucosamine 2-epimerase, EC 5.1.3.14
   UDP-N-acetylglucosamine <-> UDP-N-acetyl-D-mannosamine  (cytosol)

8. rxn01953, EC 3.1.4.-, 5.1.3.14
   H2O + UDP-N-acetyl-D-mannosamine -> UDP + N-Acetyl-D-mannosamine  (cytosol)

9. Phosphoenolpyruvate:UDP-N-acetyl-D-glucosamine, EC 2.5.1.7
   UDP-N-acetylglucosamine + Phosphoenolpyruvate <-> Phosphate + H+ + UDP-N-acetylglucosamine enolpyruvate  (cytosol)

10. UDP-N-acetylmuramate:NADP+ oxidoreductase, EC 1.1.1.158
   NADH + H+ + UDP-N-acetylglucosamine enolpyruvate -> NAD + UDP-MurNAc  (cytosol)

11. UDP-N-acetylmuramate:NADP+ oxidoreductase, EC 1.1.1.158
   NADPH + H+ + UDP-N-acetylglucosamine enolpyruvate -> NADP + UDP-MurNAc  (cytosol)

Subsystem: Amino sugar and nucleotide sugar metabolism